One subsystem of AGORA2 Escherichia coli O104 H4 str Ec11 4986, a genome-scale metabolic model of Escherichia coli O104 H4 str Ec11 4986, version 2.01: 19 reactions and 12 genes.

1. 8-amino-7-oxononanoate synthase, EC 2.3.1.47
   L-alanine + H+ + Pimeloyl-CoA <-> 8-Amino-7-oxononanoate + CO2 + CoA  (cytosol)

2. adenosylmethionine-8-amino-7-oxononanoate transaminase, EC 2.6.1.62
   8-Amino-7-oxononanoate + S-Adenosyl-L-methionine <-> S-Adenosyl-4-methylthio-2-oxobutanoate + 7,8-Diaminononanoate  (cytosol)
   Genes: 1240762.3.128.peg

3. dethiobiotin synthase, EC 6.3.3.3
   ATP + CO2 + 7,8-Diaminononanoate -> ADP + Dethiobiotin + 3 H+ + phosphate  (cytosol)
   Genes: 1240762.3.1202.peg or 1240762.3.132.peg

4. Biotin synthase, EC 2.8.1.6
   S-Adenosyl-L-methionine + Dethiobiotin + Sulfur -> Biotin + 5-Deoxyadenosine + H+ + L-methionine  (cytosol)
   Genes: 1240762.3.129.peg

5. Biotin-amide amidohydrolase
   Biotin amide + H2O <-> Biotin + Ammonium  (cytosol)
   Genes: WP_001298964.1 or AK819_RS20110

6. Biotin sulfoxide reductase, EC 1.-.-.-
   d-biotin d-sulfoxide + H+ + NADH -> Biotin + H2O + NAD+  (cytosol)
   Genes: AK819_RS17650

7. Biotin sulfoxide reductase, EC 1.-.-.-
   d-biotin d-sulfoxide + H+ + NADPH -> Biotin + H2O + NADP+  (cytosol)
   Genes: AK819_RS17650

8. biotin-carboxyl-carrier-protein:carbon-dioxide ligase (ADP-forming)
   Holocarboxylase (biotin covalent bound to Lys residue of apoC) + ATP + Bicarbonate -> ADP + Carboxybiotin-carboxyl-carrier protein + H+ + phosphate  (cytosol)
   Genes: (AK819_RS16000 and unknown gene and AK819_RS16005 and AK819_RS20190) or WP_000815551.1

9. Biotinidase (Biotin), EC 3.5.1.12
   Biocytin + H2O -> Biotin + L-lysine  (cytosol)
   Genes: WP_001298964.1 or AK819_RS20110

10. Malonyl-CoA methyltransferase BioC, EC 2.1.1.197
   S-Adenosyl-L-methionine + Malonyl-CoA -> S-Adenosyl-L-homocysteine + Malonyl-CoA methyl ester  (cytosol)

11. Malonyl-CoA condensation catalyzed by FabH
   H+ + Malonyl-[acyl-carrier protein] + Malonyl-CoA methyl ester -> 3-ketoglutaryl-ACP methyl ester + CO2 + CoA  (cytosol)

12. 3-ketoacyl-ACP-reductase (FabG)
   3-ketoglutaryl-ACP methyl ester + H+ + NADPH -> 3-hydroxyglutaryl-ACP methyl ester + NADP+  (cytosol)

13. 3-hydroxyacyl-ACP-dehydratase (FabZ)
   3-hydroxyglutaryl-ACP methyl ester -> Enoylglutaryl-ACP methyl ester + H2O  (cytosol)

14. Enoyl-ACP-reductase (FabI)
   Enoylglutaryl-ACP methyl ester + H+ + NADPH -> Glutaryl-ACP methyl ester + NADP+  (cytosol)

15. Glutaryl-ACP condensation catalyzed by FabB or FabF
   Glutaryl-ACP methyl ester + H+ + Malonyl-[acyl-carrier protein] -> 3-ketopimeloyl-ACP methyl ester + acyl carrier protein + CO2  (cytosol)

16. 3-ketoacyl-ACP-reductase (FabG)
   3-ketopimeloyl-ACP methyl ester + H+ + NADPH -> 3-hydroxypimeloyl-ACP methyl ester + NADP+  (cytosol)

17. 3-hydroxyacyl-ACP-dehydratase (FabZ)
   3-hydroxypimeloyl-ACP methyl ester -> Enoylpimeloyl-ACP methyl ester + H2O  (cytosol)

18. Enoyl-ACP-reductase (FabI)
   Enoylpimeloyl-ACP methyl ester + H+ + NADPH -> NADP+ + Pimeloyl-ACP methyl ester  (cytosol)

19. Cleavage of ester from pimeloyl-ACP methyl ester (BioH), EC 3.1.1.85
   H2O + Pimeloyl-ACP methyl ester -> H+ + methanol + Pimeloyl-ACP  (cytosol)
   Genes: 1240762.3.3322_4.peg

Genes: 1240762.3.128.peg, WP_001298964.1, AK819_RS20110, AK819_RS17650, AK819_RS16000, AK819_RS16005, AK819_RS20190, WP_000815551.1, 1240762.3.129.peg, 1240762.3.1202.peg, 1240762.3.132.peg, 1240762.3.3322_4.peg

Subsystem: Biotin metabolism